Anaplerotic Reactions in an organism or community that the file does not name
Subsystem of P3_E8 (Mvgnu/glyclact), a genome-scale metabolic model of an organism or community that the file does not name. It holds 8 reactions and 10 genes.
The model file names no subsystems; reactions are grouped by the subsystem or pathway that their identifiers have in BiGG, VMH, KEGG or MetaCyc, so a group may be only a fragment of its pathway.

1. Isocitrate lyase (ICL), EC 4.1.3.1
   Isocitrate => Glyoxylate + Succinate  (cytosol)
   Genes: PINHENFL_01778
   Rhea 13245, 13246; KEGG R00479; MetaNetX MNXR100789

2. Malate synthase (MALS), EC 2.3.3.9
   Acetyl-CoA + Glyoxylate + H2O => CoA + H+ + L-Malate  (cytosol)
   Genes: PINHENFL_01779
   Rhea 18181, 18182; KEGG R00472; MetaNetX MNXR101347

3. Malic enzyme (NAD) (ME1), EC 1.1.1.38, 1.1.1.39
   L-Malate + NAD+ => CO2 + NADH + Pyruvate  (cytosol)
   Genes: PINHENFL_01879
   Rhea 12653, 12654; KEGG R00214; MetaNetX MNXR101446

4. Malic enzyme (NADP) (ME2), EC 1.1.1.40
   L-Malate + NADP+ => CO2 + NADPH + Pyruvate  (cytosol)
   Genes: PINHENFL_04825
   Rhea 18253, 18254; KEGG R00216; MetaNetX MNXR101443

5. Inorganic diphosphatase (PPA), EC 3.6.1.1
   H2O + Diphosphate => H+ + 2 Phosphate  (cytosol)
   Genes: PINHENFL_04511 or PINHENFL_04527 or PINHENFL_04678 or PINHENFL_04712
   Rhea 24576, 24577; KEGG R00004; MetaNetX MNXR100808

6. Inorganic triphosphatase (PPA2), EC 3.6.1.25
   H2O + Inorganic triphosphate => H+ + Phosphate + Diphosphate  (cytosol)
   Genes: PINHENFL_04527 or PINHENFL_04712
   Rhea 14157, 14158; KEGG R00138; MetaNetX MNXR103069

7. Phosphoenolpyruvate carboxylase (PPC), EC 4.1.1.31
   CO2 + H2O + Phosphoenolpyruvate => H+ + Oxaloacetate + Phosphate  (cytosol)
   Genes: PINHENFL_03452
   Rhea 23072, 23073; KEGG R00345; MetaNetX MNXR103096

8. Phosphoenolpyruvate carboxykinase (PPCK), EC 4.1.1.49
   ATP + Oxaloacetate => ADP + CO2 + Phosphoenolpyruvate  (cytosol)
   Genes: PINHENFL_03857
   Rhea 18617, 18618; KEGG R00341; MetaNetX MNXR103099